One subsystem of BOFsensitivity_Yl (jdtibochab/sensitivityAnalysis), a genome-scale metabolic model of an organism or community that the file does not name: 3 reactions and 3 genes.

- H+ + NADH + Oxaloacetate => L-Malate + NAD+ in the chloroplast. malate dehydrogenase, chloroplast (EC 1.1.1.299, 1.1.1.37), encoded by maker_Scaffold_895-snap-gene-0.40.
- H+ + NADH + Oxaloacetate <=> L-Malate + NAD+ in the mitochondrion. malate dehydrogenase, mitochondrial (EC 1.1.1.299, 1.1.1.37), encoded by maker_Scaffold_1124-augustus-gene-0.49.
- H+ + NADH + Oxaloacetate <=> L-Malate + NAD+ in the peroxisome. malate dehydrogenase (NAD), encoded by maker_Scaffold_33-augustus-gene-0.119.

Genes: maker_Scaffold_895-snap-gene-0.40, maker_Scaffold_1124-augustus-gene-0.49, maker_Scaffold_33-augustus-gene-0.119

Subsystem: TCA cycle;Carbon fixation;CO2 fixation